One subsystem of Achromobacter xylosoxidans EHB_G1408 (cristalzucsd/Achromobacter_xylosoxidans), a genome-scale metabolic model of Achromobacter xylosoxidans: 171 reactions and 157 genes.
The model file names no subsystems; reactions are grouped by the subsystem or pathway that their identifiers have in BiGG, VMH, KEGG or MetaCyc, so a group may be only a fragment of its pathway.

reaction | equation | compartment | EC | gene rule | PMID
Phosphopentomutase | Alpha-D-Ribose 1-phosphate <-> Alpha-D-Ribose 5-phosphate | cytoplasm | 5.4.2.7, 5.4.2.2 | fig|222.367.peg.2141 or fig|222.367.peg.1611 | -
Ribose 5-phosphate phosphatase | Alpha-D-Ribose 5-phosphate + H2O -> D-Ribose + Phosphate | cytoplasm | - | fig|222.367.peg.4320 | -
Ribokinase | D-Ribose + ATP -> Alpha-D-Ribose 5-phosphate + H+ + ADP | cytoplasm | 2.7.1.15 | fig|222.367.peg.3596 | -
Arabinose-5-phosphate isomerase | D-Ribulose 5-phosphate <-> D-Arabinose 5-phosphate | cytoplasm | 5.3.1.13 | fig|222.367.peg.1170 | -
Aldehyde dehydrogenase (acetaldehyde, NADP) | Nicotinamide adenine dinucleotide phosphate + H2O + Acetaldehyde -> Acetate + 2 H+ + Nicotinamide adenine dinucleotide phosphate - reduced | cytoplasm | 1.2.1.4, 1.2.1.-, 1.2.1.5 | fig|222.367.peg.3561 or fig|222.367.peg.1680 or fig|222.367.peg.5529 or fig|222.367.peg.890 | -
L-rhamnose isomerase | L-Rhamnose <-> L-Rhamnulose | cytoplasm | 5.3.1.14 | - | -
Rhamnulokinase | ATP + L-Rhamnulose -> H+ + ADP + L-Rhamnulose 1-phosphate | cytoplasm | 2.7.1.5 | - | -
Rhamnulose-1-phosphate aldolase | L-Rhamnulose 1-phosphate <-> Dihydroxyacetone phosphate + L-Lactaldehyde | cytoplasm | 4.1.2.19 | fig|222.367.peg.3950 | -
Tagatose-bisphosphate aldolase | D-Tagatose 1,6-biphosphate <-> Dihydroxyacetone phosphate + Glyceraldehyde 3-phosphate | cytoplasm | 4.1.2.40 | fig|222.367.peg.2541 | -
Glycerol-3-phosphate dehydrogenase (NADP) | Glycerol 3-phosphate + Nicotinamide adenine dinucleotide phosphate <-> Dihydroxyacetone phosphate + H+ + Nicotinamide adenine dinucleotide phosphate - reduced | cytoplasm | 1.1.1.94 | fig|222.367.peg.1221 | -
L-fuculose 1-phosphate aldolase | L-Fuculose 1-phosphate <-> Dihydroxyacetone phosphate + L-Lactaldehyde | cytoplasm | 4.1.2.17 | fig|222.367.peg.1252 | -
Alkaline phosphatase | Dihydroxyacetone phosphate + H2O -> Phosphate + Dihydroxyacetone | cytoplasm | 3.1.3.2, 3.1.3.1 | fig|222.367.peg.4950 or fig|222.367.peg.2085 | -
Dihydroxyacetone phosphotransferase | Phosphoenolpyruvate + Dihydroxyacetone -> Dihydroxyacetone phosphate + Pyruvate | cytoplasm | 2.7.1.121 | fig|222.367.peg.3378 | -
2-dehydro-3-deoxy-6-phosphogalactonate aldolase | 2-Dehydro-3-deoxy-D-galactonate 6-phosphate <-> Glyceraldehyde 3-phosphate + Pyruvate | cytoplasm | 4.1.2.21, 4.1.2.55 | fig|222.367.peg.1459 | -
Glyceraldehyde-3-phosphate phosphatase | Glyceraldehyde 3-phosphate + H2O -> D-Glyceraldehyde + Phosphate | cytoplasm | - | fig|222.367.peg.4320 | -
Alcohol dehydrogenase (glycerol) | D-Glyceraldehyde + H+ + Nicotinamide adenine dinucleotide - reduced <-> Nicotinamide adenine dinucleotide + Glycerol | cytoplasm | 1.1.1.72, 1.1.1.21 | fig|222.367.peg.2497 | -
Glycerol kinase | ATP + Glycerol -> H+ + Glycerol 3-phosphate + ADP | cytoplasm | 2.7.1.30 | fig|222.367.peg.5326 or fig|222.367.peg.208 | -
Glycerol-3-phosphatase | Glycerol 3-phosphate + H2O -> Phosphate + Glycerol | cytoplasm | 3.1.3.2, 3.1.3.21 | fig|222.367.peg.2085 | -
Glycerol dehydrogenase | Nicotinamide adenine dinucleotide + Glycerol -> H+ + Dihydroxyacetone + Nicotinamide adenine dinucleotide - reduced | cytoplasm | 1.1.1.6 | fig|222.367.peg.3871 | -
Methylisocitrate lyase | Methylisocitrate <-> Succinate + Pyruvate | cytoplasm | 4.1.3.30 | fig|222.367.peg.4056 or fig|222.367.peg.4056 | -
2-dehydro-3-deoxy-D-arabinonate Aldolase | 2-dehydro-3-deoxy-D-arabinonate <-> Pyruvate + Glycolaldehyde | cytoplasm | - | fig|222.367.peg.2018 | -
2-keto-3-deoxy-L-rhamnonate aldolase | 2-dehydro-3-deoxy-L-rhamnonate <-> L-Lactaldehyde + Pyruvate | cytoplasm | - | fig|222.367.peg.94 | -
Lacaldehyde reductase (S-propane-1,2-diol forming) | H+ + L-Lactaldehyde + Nicotinamide adenine dinucleotide - reduced <-> Nicotinamide adenine dinucleotide + (S)-Propane-1,2-diol | cytoplasm | 1.1.1.77 | fig|222.367.peg.890 | -
Lactaldehyde dehydrogenase | Nicotinamide adenine dinucleotide + L-Lactaldehyde + H2O -> 2 H+ + L-Lactate + Nicotinamide adenine dinucleotide - reduced | cytoplasm | 1.2.1.22 | fig|222.367.peg.2987 or fig|222.367.peg.3518 or fig|222.367.peg.3518 or fig|222.367.peg.3518 or fig|222.367.peg.1795 or fig|222.367.peg.3392 or fig|222.367.peg.1471 or fig|222.367.peg.889 | -
Lacaldehyde reductase (S-propane-1,2-diol forming) | H+ + L-Lactaldehyde + Nicotinamide adenine dinucleotide phosphate - reduced -> Nicotinamide adenine dinucleotide phosphate + (S)-Propane-1,2-diol | cytoplasm | - | fig|222.367.peg.2497 or fig|222.367.peg.5823 | -
Propanoyl-CoA: succinate CoA-transferase | Propanoyl-CoA + Succinate -> Propionate (n-C3:0) + Succinyl-CoA | cytoplasm | 2.8.3.1 | fig|222.367.peg.2397 | -
Acetate-CoA ligase (ADP-forming) | ATP + Propionate (n-C3:0) + Coenzyme A -> ADP + Phosphate + Propanoyl-CoA | cytoplasm | 6.2.1.13 | fig|222.367.peg.4017 or fig|222.367.peg.4013 | -
Phosphate acetyltransferase | Phosphate + Propanoyl-CoA -> Propanoyl phosphate + Coenzyme A | cytoplasm | 2.3.1.8, 2.3.1.222 | fig|222.367.peg.4859 or fig|222.367.peg.2585 | -
Propionate kinase | Propanoyl phosphate + ADP <-> ATP + Propionate (n-C3:0) | cytoplasm | 2.7.2.15 | fig|222.367.peg.2586 | -
Propanoyl-CoA:NADP+ 2-oxidoreductase | Propanoyl-CoA + Nicotinamide adenine dinucleotide phosphate <-> H+ + Nicotinamide adenine dinucleotide phosphate - reduced + Propenoyl-CoA | cytoplasm | 1.3.1.-, 1.3.1.84 | fig|222.367.peg.2497 | -
2-methylcitrate synthase | Propanoyl-CoA + H2O + Oxaloacetate -> H+ + 2-Methylcitrate + Coenzyme A | cytoplasm | 2.3.3.5 | fig|222.367.peg.4055 | -
2-methylcitrate dehydratase | 2-Methylcitrate -> Cis-2-Methylaconitate + H2O | cytoplasm | 4.2.1.79 | fig|222.367.peg.4054 | -
2-methylisocitrate dehydratase | Cis-2-Methylaconitate + H2O <-> Methylisocitrate | cytoplasm | 4.2.1.99 | fig|222.367.peg.4054 or fig|222.367.peg.1506 or fig|222.367.peg.1506 | -
D-mannonate hydrolyase | D-Mannonate -> 2-Dehydro-3-deoxy-D-gluconate + H2O | cytoplasm | 4.2.1.8 | fig|222.367.peg.5618 | -
2-dehydro-3-deoxygluconokinase | 2-Dehydro-3-deoxy-D-gluconate + ATP -> H+ + ADP + 2-Dehydro-3-deoxy-D-gluconate 6-phosphate | cytoplasm | 2.7.1.45, 2.7.1.178 | fig|222.367.peg.5224 | -
Altronate hydrolase | D-Altronate -> 2-Dehydro-3-deoxy-D-gluconate + H2O | cytoplasm | 4.2.1.7 | fig|222.367.peg.3109 | -
Phosphomannomutase | D-Mannose 1-phosphate <-> D-Mannose 6-phosphate | cytoplasm | 5.4.2.8 | fig|222.367.peg.2141 or fig|222.367.peg.1611 | -
Mannose-6-phosphate isomerase | D-Mannose 6-phosphate <-> D-Fructose 6-phosphate | cytoplasm | 5.3.1.8 | fig|222.367.peg.3294 or fig|222.367.peg.2136 | -
Sorbitol-6-phosphate dehydrogenase | Nicotinamide adenine dinucleotide + D-Sorbitol 6-phosphate <-> H+ + D-Fructose 6-phosphate + Nicotinamide adenine dinucleotide - reduced | cytoplasm | 1.1.1.140 | fig|222.367.peg.2192 | -
D-fructose 6-phosphate phosphatase | H2O + D-Fructose 6-phosphate -> D-Fructose + Phosphate | cytoplasm | - | fig|222.367.peg.4320 | -
Xylose isomerase | D-Glucose <-> D-Fructose | cytoplasm | 5.3.1.5 | - | -
Hexokinase (D-fructose:ATP) | D-Fructose + ATP -> H+ + ADP + D-Fructose 6-phosphate | cytoplasm | 2.7.1.1, 2.7.1.4 | - | -
Allulose 6-phosphate epimerase | Allulose 6-phosphate <-> D-Fructose 6-phosphate | cytoplasm | 5.1.3.- | fig|222.367.peg.3526 | -
Mannose 6-phosphate phosphatase | H2O + D-Mannose 6-phosphate -> Phosphate + D-Mannose | cytoplasm | - | fig|222.367.peg.4320 | -
UDPglucose 4-epimerase | UDPglucose <-> UDPgalactose | cytoplasm | 5.1.3.2 | fig|222.367.peg.2143 or fig|222.367.peg.1621 or fig|222.367.peg.1472 | -
Galactitol-1-phosphate dehydrogenase | Nicotinamide adenine dinucleotide + Galactitol 1-phosphate <-> H+ + D-Tagatose 6-phosphate + Nicotinamide adenine dinucleotide - reduced | cytoplasm | 1.1.1.251 | fig|222.367.peg.5622 | -
Mannonate oxidoreductase | Nicotinamide adenine dinucleotide + D-Mannonate <-> H+ + D-Fructuronate + Nicotinamide adenine dinucleotide - reduced | cytoplasm | 1.1.1.57 | fig|222.367.peg.5617 or fig|222.367.peg.1670 | -
Glucuronate isomerase (D-glucuronate) | D-Glucuronate <-> D-Fructuronate | cytoplasm | 5.3.1.12 | - | -
Phosphoglycolate phosphatase | 2-Phosphoglycolate + H2O -> Glycolate + Phosphate | cytoplasm | 3.1.3.18 | fig|222.367.peg.3525 | -
Glycolate oxidase | Glycolate + Ubiquinone-8 -> Glyoxylate + Ubiquinol-8 | cytoplasm | - | fig|222.367.peg.1929 and fig|222.367.peg.1927 and fig|222.367.peg.1928 | -
Glycolate oxidase | Glycolate + 2-Demethylmenaquinone 8 -> Glyoxylate + 2-Demethylmenaquinol 8 | cytoplasm | - | fig|222.367.peg.1929 and fig|222.367.peg.1927 and fig|222.367.peg.1928 | -
2,5-diketo-D-gluconate reductase (NADPH) | H+ + 2,5-diketo-D-gluconate + Nicotinamide adenine dinucleotide phosphate - reduced -> Nicotinamide adenine dinucleotide phosphate + 5-Dehydro-D-gluconate | cytoplasm | 1.1.1.215 | fig|222.367.peg.456 | -
L-idonate 5-dehydrogenase | H+ + 5-Dehydro-D-gluconate + Nicotinamide adenine dinucleotide - reduced <-> L-Idonate + Nicotinamide adenine dinucleotide | cytoplasm | 1.1.1.264, 1.1.1.366 | fig|222.367.peg.5622 | -
L-indonate 5-dehydrogenase (NADP) | H+ + 5-Dehydro-D-gluconate + Nicotinamide adenine dinucleotide phosphate - reduced -> L-Idonate + Nicotinamide adenine dinucleotide phosphate | cytoplasm | 1.1.1.264 | fig|222.367.peg.5622 | -
5-dehydro-D-gluconate reductase | H+ + 5-Dehydro-D-gluconate + Nicotinamide adenine dinucleotide phosphate - reduced -> D-Gluconate + Nicotinamide adenine dinucleotide phosphate | cytoplasm | 1.1.1.69 | fig|222.367.peg.772 | -
Gluconokinase | ATP + D-Gluconate -> H+ + ADP + 6-Phospho-D-gluconate | cytoplasm | 2.7.1.12 | - | -
Phosphogluconate phosphatase | 6-Phospho-D-gluconate + H2O -> Phosphate + D-Gluconate | cytoplasm | - | fig|222.367.peg.5032 | -
5-keto-D-gluconate 5-reductase | Nicotinamide adenine dinucleotide + D-Gluconate <-> H+ + 5-Dehydro-D-gluconate + Nicotinamide adenine dinucleotide - reduced | cytoplasm | - | fig|222.367.peg.772 or fig|222.367.peg.3846 | -
Adenosine hydrolase | Adenosine + H2O -> D-Ribose + Adenine | cytoplasm | 3.2.2.8, 3.2.2.7, 3.2.2.1 | fig|222.367.peg.1330 | -
Phosphoglucomutase | D-Glucose 1-phosphate <-> D-Glucose 6-phosphate | cytoplasm | 5.4.2.2, 5.4.2.8, 5.4.2.5 | fig|222.367.peg.2141 or fig|222.367.peg.1611 | -
Fructose-1-phosphate kinase | D-Fructose 1-phosphate + ATP -> H+ + ADP + D-Fructose 1,6-bisphosphate | cytoplasm | 2.7.1.56 | - | -
Trehalose-phosphatase | H2O + Alpha,alpha'-Trehalose 6-phosphate -> Phosphate + Trehalose | cytoplasm | 3.1.3.12 | fig|222.367.peg.2586 | -
2,5-diketo-D-gluconate reductase | H+ + 2,5-diketo-D-gluconate + Nicotinamide adenine dinucleotide phosphate - reduced -> 2-Dehydro-L-gulonate + Nicotinamide adenine dinucleotide phosphate | cytoplasm | - | fig|222.367.peg.4607 or fig|222.367.peg.3278 | -
2-dehydro-L-gulonate reductase (NADH) | H+ + 2-Dehydro-L-gulonate + Nicotinamide adenine dinucleotide - reduced -> L-Idonate + Nicotinamide adenine dinucleotide | cytoplasm | - | fig|222.367.peg.456 | -
2-dehydro-L-gulonate reductase (NADPH) | H+ + 2-Dehydro-L-gulonate + Nicotinamide adenine dinucleotide phosphate - reduced -> L-Idonate + Nicotinamide adenine dinucleotide phosphate | cytoplasm | - | fig|222.367.peg.456 | -
2-Dehydro-L-gulonate reductase to gluconate (NADH) | H+ + 2-Dehydro-L-gulonate + Nicotinamide adenine dinucleotide - reduced -> Nicotinamide adenine dinucleotide + D-Gluconate | cytoplasm | - | fig|222.367.peg.456 | -
2-Dehydro-L-gulonate reductase to gluconate (NADPH) | H+ + 2-Dehydro-L-gulonate + Nicotinamide adenine dinucleotide phosphate - reduced -> D-Gluconate + Nicotinamide adenine dinucleotide phosphate | cytoplasm | - | fig|222.367.peg.456 | -
L-arabinose isomerase | L-Arabinose <-> L-Ribulose | cytoplasm | 5.3.1.4, 5.3.1.5 | - | -
L-ribulokinase (L-ribulose) | ATP + L-Ribulose -> H+ + ADP + L-Ribulose 5-phosphate | cytoplasm | 2.7.1.16 | - | -
L-ribulose-phosphate 4-epimerase | L-Ribulose 5-phosphate <-> D-Xylulose 5-phosphate | cytoplasm | 5.1.3.4 | fig|222.367.peg.2847 | -
3-(3-hydroxy-phenyl)propionate hydroxylase | H+ + O2 + 3-(3-hydroxy-phenyl)propionate + Nicotinamide adenine dinucleotide - reduced -> 3-(2,3-Dihydroxyphenyl)propanoate + Nicotinamide adenine dinucleotide + H2O | cytoplasm | 1.14.13.127 | fig|222.367.peg.3636 | -
L-ascorbate 6-phosphate lactonase | L-ascorbate-6-phosphate + H2O -> 3-keto-L-gulonate-6-phosphate + H+ | cytoplasm | 3.1.1.- | - | -
3-keto-L-gulonate 6-phosphate decarboxylase | 3-keto-L-gulonate-6-phosphate + H+ -> L-Xylulose 5-phosphate + CO2 | cytoplasm | 4.1.1.85 | - | -
L-xylulose 5-phosphate 3-epimerase | L-Xylulose 5-phosphate -> L-Ribulose 5-phosphate | cytoplasm | 5.-.-.-, 5.1.3.22 | - | -
2-hydroxy-6-ketonona-2,4-dienedioic acid hydrolase | H2O + 2-Hydroxy-6-oxonona-2,4-diene-1,9-dioate -> H+ + Succinate + 2-Oxopent-4-enoate | cytoplasm | 3.7.1.14 | fig|222.367.peg.1305 | -
2-oxopent-4-enoate hydratase | H2O + 2-Oxopent-4-enoate -> 4-Hydroxy-2-oxopentanoate | cytoplasm | 4.2.1.80 | fig|222.367.peg.3203 or fig|222.367.peg.95 | -
2-O-alpha-mannosyl-6-phosphate-D-glycerate hydrolase | 2(alpha-D-Mannosyl-6-phosphate)-D-glycerate + H2O -> (R)-Glycerate + D-Mannose 6-phosphate | cytoplasm | 3.2.1.170 | fig|222.367.peg.1660 | -
Tartronate semialdehyde reductase | H+ + 2-Hydroxy-3-oxopropanoate + Nicotinamide adenine dinucleotide - reduced <-> Nicotinamide adenine dinucleotide + (R)-Glycerate | cytoplasm | 1.1.1.60 | fig|222.367.peg.5182 | -
N-acetylmannosamine 6-phosphate epimerase | N-Acetyl-D-mannosamine 6-phosphate <-> N-Acetyl-D-glucosamine 6-phosphate | cytoplasm | 5.1.3.9 | fig|222.367.peg.3580 | -
N-acetylglucosamine-6-phosphate deacetylase | N-Acetyl-D-glucosamine 6-phosphate + H2O -> Acetate + D-Glucosamine 6-phosphate | cytoplasm | 3.5.1.25 | - | -
Glucosamine-6-phosphate deaminase | H2O + D-Glucosamine 6-phosphate -> Ammonium + D-Fructose 6-phosphate | cytoplasm | 3.5.99.6 | - | -
Taurine dioxygenase | 2-Oxoglutarate + O2 + Taurine -> H+ + Sulfite + Aminoacetaldehyde + Succinate + CO2 | cytoplasm | 1.14.11.17 | fig|222.367.peg.853 | -
Maltodextrin glucosidase (maltotriose) | H2O + Maltotriose -> Maltose + D-Glucose | cytoplasm | 3.2.1.20 | fig|222.367.peg.3670 | -
D-glucose O-acetyltransferase | Acetyl-CoA + D-Glucose <-> 6-Acetyl-D-glucose + Coenzyme A | cytoplasm | 2.3.1.79 | fig|222.367.peg.2364 | -
Amylomaltase (maltopentaose) | Maltose + Maltopentaose -> D-Glucose + Maltohexaose | cytoplasm | 2.4.1.25 | fig|222.367.peg.3140 | -
Maltodextrin glucosidase (maltohexaose) | Maltohexaose + H2O -> D-Glucose + Maltopentaose | cytoplasm | 3.2.1.20 | fig|222.367.peg.3670 | -
Maltodextrin glucosidase (maltopentaose) | Maltopentaose + H2O -> D-Glucose + Maltotetraose | cytoplasm | 3.2.1.20, 3.2.1.74 | fig|222.367.peg.3670 | -
Amylomaltase (maltotetraose) | Maltose + Maltotetraose -> D-Glucose + Maltopentaose | cytoplasm | 2.4.1.25 | fig|222.367.peg.3140 | -
Amylomaltase (maltohexaose) | Maltose + Maltohexaose -> D-Glucose + Maltoheptaose | cytoplasm | 2.4.1.25 | fig|222.367.peg.3140 | -
Maltodextrin glucosidase (maltoheptaose) | H2O + Maltoheptaose -> D-Glucose + Maltohexaose | cytoplasm | 3.2.1.20 | fig|222.367.peg.3670 | -
Amylomaltase (maltotriose) | Maltose + Maltotriose -> D-Glucose + Maltotetraose | cytoplasm | 2.4.1.25 | fig|222.367.peg.3140 | -
Maltose O-acetyltransferase | Acetyl-CoA + Maltose <-> Acetyl-maltose + Coenzyme A | cytoplasm | 2.3.1.79 | fig|222.367.peg.2364 | -
N-Acetylneuraminate lyase | N-Acetylneuraminate -> N-Acetyl-D-mannosamine + Pyruvate | cytoplasm | 4.1.3.3 | fig|222.367.peg.2018 | -
3-hydroxycinnamate hydroxylase | H+ + O2 + 3-hydroxycinnamic acid + Nicotinamide adenine dinucleotide - reduced -> 2,3-dihydroxicinnamic acid + Nicotinamide adenine dinucleotide + H2O | cytoplasm | 1.14.13.127 | fig|222.367.peg.3636 | -
Malate decarboxylating oxidoreductase (decarboxylating) | Nicotinamide adenine dinucleotide + D-Malate -> Pyruvate + Nicotinamide adenine dinucleotide - reduced + CO2 | cytoplasm | 1.1.1.83 | fig|222.367.peg.5452 | -
UDPgalactose pyrophosphohydrolase | H2O + UDPgalactose -> Alpha-D-Galactose 1-phosphate + 2 H+ + UMP | periplasm | 3.6.1.45 | fig|222.367.peg.3461 | -
UDP-N-acetyl-D-glucosamine pyrophosphohydrolase (periplasm) | H2O + UDP-N-acetyl-D-glucosamine -> 2 H+ + N-Acetyl-D-glucosamine 1-phosphate + UMP | periplasm | 3.6.1.45 | fig|222.367.peg.3461 | -
UDP-N-acetyl-D-galactosamine pyrophosphohydrolase (periplasm) | H2O + UDP-N-acetyl-D-galactosamine -> 2 H+ + N-Acetyl-D-galactosamine 1-phosphate + UMP | periplasm | 3.6.1.45 | fig|222.367.peg.3461 | -
UDP-D-glucuronate pyrophosphohydrolase (periplasm) | H2O + UDP-D-glucuronate -> 2 H+ + D-Glucuronate 1-phosphate + UMP | periplasm | - | fig|222.367.peg.3461 | -
Ribose 1-phosphokinase | Alpha-D-Ribose 1-phosphate + ATP -> H+ + D-Ribose 1,5-bisphosphate + ADP | cytoplasm | - | - | -
Ribose-1,5-bisphosphokinase | D-Ribose 1,5-bisphosphate + ATP -> ADP + 5-Phospho-alpha-D-ribose 1-diphosphate | cytoplasm | 2.7.4.23 | fig|222.367.peg.2557 | -
3-keto-L-gulonate kinase | ATP + 3-Dehydro-L-gulonate -> 3-keto-L-gulonate-6-phosphate + H+ + ADP | cytoplasm | 2.7.1.53 | fig|222.367.peg.5326 | -
Allose kinase | D-Allose + ATP -> H+ + ADP + D-Allose 6-phosphate | cytoplasm | 2.7.1.55 | fig|222.367.peg.3649 | -
Allose 6-phosphate isomerase | D-Allose 6-phosphate <-> Allulose 6-phosphate | cytoplasm | 5.3.1.6 | fig|222.367.peg.5492 | -
Galactarate dehydratase | D-Galactarate -> 5-Dehydro-4-deoxy-D-glucarate + H2O | cytoplasm | 4.2.1.42 | fig|222.367.peg.3109 | -
5-dehydro-4-deoxyglucarate aldolase | 5-Dehydro-4-deoxy-D-glucarate -> 2-Hydroxy-3-oxopropanoate + Pyruvate | cytoplasm | 4.1.2.20 | fig|222.367.peg.112 | -
Hydroxypyruvate isomerase | Hydroxypyruvate <-> 2-Hydroxy-3-oxopropanoate | cytoplasm | 5.3.1.22 | fig|222.367.peg.1262 or fig|222.367.peg.1262 | -
Methylmalonyl-CoA decarboxylase | H+ + (S)-Methylmalonyl-CoA -> Propanoyl-CoA + CO2 | cytoplasm | 4.1.1.9, 4.1.1.41 | fig|222.367.peg.3053 | -
2,5-diketo-D-gluconate reductase (NADH) | H+ + 2,5-diketo-D-gluconate + Nicotinamide adenine dinucleotide - reduced -> Nicotinamide adenine dinucleotide + 5-Dehydro-D-gluconate | cytoplasm | - | fig|222.367.peg.456 | -
Glycerol 2-phosphate phosphatase (periplasmic) | H2O + Glycerol 2-phosphate -> Glycerol + Phosphate | periplasm | 3.1.3.19 | fig|222.367.peg.1843 | -
UDPglucose pyrophosphohydrolase | H2O + UDPglucose -> 2 H+ + D-Glucose 1-phosphate + UMP | periplasm | 3.6.1.8, 3.6.1.45, 3.6.1.9 | fig|222.367.peg.4779 | -
Aldehyde dehydrogenase (propanal, NADP) | Nicotinamide adenine dinucleotide phosphate + H2O + Propanal -> 2 H+ + Propionate (n-C3:0) + Nicotinamide adenine dinucleotide phosphate - reduced | cytoplasm | - | fig|222.367.peg.1680 or fig|222.367.peg.3518 or fig|222.367.peg.3518 or fig|222.367.peg.3518 or fig|222.367.peg.1795 or fig|222.367.peg.3392 or fig|222.367.peg.2786 or fig|222.367.peg.1471 or fig|222.367.peg.889 | -
Galactonate dehydratase | D-Galactonate -> H2O + 2-Dehydro-3-deoxy-D-galactonate | cytoplasm | 4.2.1.140, 4.2.1.6 | fig|222.367.peg.1458 | -
2-dehydro-3-deoxygalactonokinase | ATP + 2-Dehydro-3-deoxy-D-galactonate -> H+ + ADP + 2-Dehydro-3-deoxy-D-galactonate 6-phosphate | cytoplasm | 2.7.1.58, 2.7.1.178 | fig|222.367.peg.1460 | -
2 deoxyglucose 6 phosphatase | 2 Deoxy D glucose 6 phosphate + H2O -> Phosphate + 2 Deoxy D glucose | cytoplasm | 3.1.3.68 | fig|222.367.peg.4320 | -
2-Oxobutanoate formate lyase | 2-Oxobutanoate + Coenzyme A -> Propanoyl-CoA + Formate | cytoplasm | 2.3.1.54 | - | -
Formyl-CoA Transferase | Oxalate + Formyl-CoA(4-) <-> Oxalyl-CoA + Formate | cytoplasm | 2.8.3.16 | fig|222.367.peg.5248 | -
Oxalyl-CoA decarboxylase | H+ + Oxalyl-CoA -> Formyl-CoA(4-) + CO2 | cytoplasm | 4.1.1.8 | fig|222.367.peg.3685 | -
6-phospho-beta-glucosidase | 6-Phospho-beta-D-glucosyl-(1,4)-D-glucose + H2O -> D-Glucose + D-Glucose 6-phosphate | cytoplasm | - | - | -
D(-)-tartrate dehydratase | D-tartrate -> H2O + Oxaloacetate | cytoplasm | 4.2.1.81 | fig|222.367.peg.3616 | -
L-galactonate oxidoreductase | Nicotinamide adenine dinucleotide + L-Galactonate -> H+ + D-Tagaturonate + Nicotinamide adenine dinucleotide - reduced | cytoplasm | 1.1.1. | fig|222.367.peg.2497 or fig|222.367.peg.5622 or fig|222.367.peg.5823 | -
L-xylulokinase | ATP + L-Xylulose -> H+ + L-Xylulose 5-phosphate + ADP | cytoplasm | 2.7.1.53 | fig|222.367.peg.5326 | -
3,5-cyclic-nucleotide phosphodiesterase | Cyclic diguanosine monophosphate + H2O -> H+ + 5-Phosphoguanylyl(3->5)guanosine | cytoplasm | - | fig|222.367.peg.1554 or fig|222.367.peg.2867 or fig|222.367.peg.5044 or fig|222.367.peg.5363 | -
Aldehyde dehydrogenase (phenylacetaldehyde, NAD) | Nicotinamide adenine dinucleotide + Phenylacetaldehyde + H2O <-> 2 H+ + Phenylacetic acid + Nicotinamide adenine dinucleotide - reduced | cytoplasm | 1.2.1.5, 1.2.1.39 | fig|222.367.peg.5443 | -
Phenylacetate-CoA ligase | Phenylacetic acid + ATP + Coenzyme A -> Phenylacetyl-CoA + Diphosphate + AMP | cytoplasm | 6.2.1.30 | fig|222.367.peg.1798 | -
Phenylacetyl-CoA thioesterase | Phenylacetyl-CoA + H2O -> H+ + Phenylacetic acid + Coenzyme A | cytoplasm | - | fig|222.367.peg.1797 | -
Ring 1,2-phenylacetyl-CoA epoxidase (NADPH) | H+ + Phenylacetyl-CoA + O2 + Nicotinamide adenine dinucleotide phosphate - reduced -> Nicotinamide adenine dinucleotide phosphate + H2O + Ring 1,2-epoxyphenylacetyl-CoA | cytoplasm | - | fig|222.367.peg.1790 | -
Ring 1,2-epoxyphenylacetyl-CoA isomerase (oxepin-CoA forming) | Ring 1,2-epoxyphenylacetyl-CoA <-> 2-oxepin-2(3H)-ylideneacetyl-CoA | cytoplasm | - | fig|222.367.peg.1796 | -
Oxepin-CoA hydrolase/ 3-oxo-5,6-dehydrosuberyl-CoA semialdehyde dehydrogenase (NADP+) | Nicotinamide adenine dinucleotide phosphate + 2 H2O + 2-oxepin-2(3H)-ylideneacetyl-CoA -> 2 H+ + 3-oxo-5,6-dehydrosuberyl-CoA + Nicotinamide adenine dinucleotide phosphate - reduced | cytoplasm | - | fig|222.367.peg.2147 | -
3-oxo-5,6-dehydrosuberyl-CoA thiolase | 3-oxo-5,6-dehydrosuberyl-CoA + Coenzyme A -> Acetyl-CoA + 2,3-dehydroadipyl-CoA | cytoplasm | 2.3.1.223 | fig|222.367.peg.1796 and fig|222.367.peg.132 | -
2,3-dehydroadipyl-CoA hydratase | H2O + 2,3-dehydroadipyl-CoA <-> (3S)-3-Hydroxyadipyl-CoA | cytoplasm | 4.2.1.17 | fig|222.367.peg.3578 or fig|222.367.peg.3579 or fig|222.367.peg.5694 or fig|222.367.peg.3617 or fig|222.367.peg.3601 or fig|222.367.peg.2860 or fig|222.367.peg.3255 or fig|222.367.peg.552 or fig|222.367.peg.375 or fig|222.367.peg.255 or fig|222.367.peg.2118 or fig|222.367.peg.2101 or fig|222.367.peg.2493 | -
3-hydroxyadipyl-CoA dehydrogenase (NAD+) | Nicotinamide adenine dinucleotide + (3S)-3-Hydroxyadipyl-CoA <-> H+ + 3-Oxoadipyl-CoA + Nicotinamide adenine dinucleotide - reduced | cytoplasm | 1.1.1.35, 1.1.1.157 | fig|222.367.peg.2193 or fig|222.367.peg.1313 or fig|222.367.peg.5249 or fig|222.367.peg.2872 or fig|222.367.peg.2116 or fig|222.367.peg.3102 | -
Acetyl-CoA:acetoacetyl-CoA transferase | Acetyl-CoA + Acetoacetate -> Acetate + Acetoacetyl-CoA | cytoplasm | 2.8.3.9, 2.8.3.8 | fig|222.367.peg.4025 and fig|222.367.peg.4026 | -
Acetyl-CoA:butyrate-CoA transferase | Acetyl-CoA + Butyrate (n-C4:0) -> Acetate + Butanoyl-CoA | cytoplasm | 2.8.3.8 | fig|222.367.peg.4025 and fig|222.367.peg.4026 | -
Acetyl-CoA:hexanoate-CoA transferase | Acetyl-CoA + Hexanoate (n-C6:0) -> Acetate + Hexanoyl-CoA (n-C6:0CoA) | cytoplasm | 2.8.3.8 | fig|222.367.peg.4025 and fig|222.367.peg.4026 | -
D-xylonate dehydratase | D-Xylonate <-> H2O + 2-dehydro-3-deoxy-D-arabinonate | cytoplasm | - | fig|222.367.peg.5190 | -
1-O-Methyl-Beta-D-glucuronidase | 1-O-methyl-Beta-D-glucuronate + H2O -> D-Glucuronate + Methanol | cytoplasm | - | - | -
Myo-Inositol:oxygen oxidoreductase | O2 + Myo-Inositol <-> H+ + D-Glucuronate + H2O | cytoplasm | 1.13.99.1 | - | -
Glycerol-2-phosphate phosphatase | Glycerol 2-phosphate + H2O -> Phosphate + Glycerol | cytoplasm | 3.1.3.19 | fig|222.367.peg.2065 | -
2-hydroxyethyldisulfide reductase | 2 Reduced glutathione + 2-hydroxyethyldisulfide -> 2 Mercaptoethanol + Oxidized glutathione | cytoplasm | - | fig|222.367.peg.4837 | -
7-?-hydroxysteroid dehydrogenase | Nicotinamide adenine dinucleotide + Cholate c -> H+ + 3?,12?-dihydroxy-7-oxo-5?-cholan-24-oate + Nicotinamide adenine dinucleotide - reduced | cytoplasm | - | fig|222.367.peg.1331 | -
Phenylhydantoinase | Phenylhydantoin + H2O -> Phenylureidoacetic acid | cytoplasm | - | fig|222.367.peg.1516 | -
Hydroxyphenylacetyl-CoA thioesterase | 3,4-dihydroxyphenylacetyl-CoA + H2O -> H+ + 3-4-Dihydroxyphenylacetate + Coenzyme A | cytoplasm | - | fig|222.367.peg.1797 | -
Chito-oligosaccharide mono-deacetylase | Diacetylchitobiose-6-phosphate + H2O -> Acetate + N-monoacetylchitobiose 6'-phosphate | cytoplasm | - | fig|222.367.peg.4072 or fig|222.367.peg.1067 | -
NADPH-dependent curcumin reductase | H+ + Curcumin + Nicotinamide adenine dinucleotide phosphate - reduced -> Nicotinamide adenine dinucleotide phosphate + Dihydrocurcumin | cytoplasm | - | fig|222.367.peg.2376 | -
NADPH-dependent dihydrocurcumin reductase | H+ + Nicotinamide adenine dinucleotide phosphate - reduced + Dihydrocurcumin -> Nicotinamide adenine dinucleotide phosphate + Tetrahydrocurcumin | cytoplasm | - | fig|222.367.peg.2376 | -
Erythrose-4-phosphate phosphatase | D-Erythrose 4-phosphate + H2O -> Phosphate + D-erythrose | cytoplasm | - | fig|222.367.peg.4320 | -
Ribulose-5-Phosphate Phosphatase | D-Ribulose 5-phosphate + H2O -> D-Ribulose + Phosphate | cytoplasm | - | fig|222.367.peg.4320 | -
3-sulfolactaldehyde reductase | Sulpholactaldehyde + H+ + Nicotinamide adenine dinucleotide - reduced -> Nicotinamide adenine dinucleotide + 2,3-Dihydroxypropane-1-sulfonate | cytoplasm | - | fig|222.367.peg.4817 | -
L-rhamnonate dehydratase | L-rhamnonate <-> 2-dehydro-3-deoxy-L-rhamnonate + H2O | cytoplasm | - | fig|222.367.peg.2990 | -
D-fructose 1-phosphate phosphatase | D-Fructose 1-phosphate + H2O -> D-Fructose + Phosphate | cytoplasm | - | fig|222.367.peg.4320 | -
3-Hydroxypropanal Dehydrogenase | Nicotinamide adenine dinucleotide + 3-Hydroxypropanal + H2O -> 2 H+ + Nicotinamide adenine dinucleotide - reduced + 3-Hydroxypropanoate | cytoplasm | - | fig|222.367.peg.3392 | -
2-hydroxycyclohepta-1,4,6-triene-1-carboxyl-CoA thioesterase | 2-hydroxycyclohepta-1,4,6-triene-1-carboxyl-CoA + H2O -> 2-hydroxycyclohepta-1,4,6-triene-1-carboxylate + Coenzyme A | cytoplasm | - | fig|222.367.peg.4044 | -
3-Methylbutanoyl-CoA:(acceptor) 2,3-oxidoreductase | Flavin adenine dinucleotide oxidized + Isovaleryl-CoA -> Flavin adenine dinucleotide reduced + 3-Methylbut-2-enoyl-CoA | cytoplasm | 1.3.8.4, 1.3.8.7, 1.3.99.10 | fig|222.367.peg.724 | -
2-hydroxy-6-ketononotrienedioate hydrolase | H2O + 2-hydroxy-6-ketononatrienedioate -> H+ + Fumarate + 2-Oxopent-4-enoate | cytoplasm | 3.7.1.14 | - | -
?-D-ribose 1-methylphosphonate 5-triphosphate synthase | Methylphosphonic acid + ATP -> ?-D-ribose-1-methylphosphonate-5-triphosphate + Adenine | cytoplasm | - | fig|222.367.peg.2551 | -
RPnTP hydrolase | ?-D-ribose-1-methylphosphonate-5-triphosphate + H2O -> H+ + ?-D-ribose-1-methylphosphonate 5-phosphate + Diphosphate | cytoplasm | - | fig|222.367.peg.2547 | -
Carbon-phosphorous lyase | ?-D-ribose-1-methylphosphonate 5-phosphate -> 5-phospho-?-D-ribose 1,2-cyclic phosphate + Methane | cytoplasm | - | fig|222.367.peg.2550 | -
3-phosphohydroxypyruvate phosphatase | H2O + 3-Phosphohydroxypyruvate -> Phosphate + Hydroxypyruvate | cytoplasm | - | fig|222.367.peg.1784 | -
Hydroxypyruvate reductase (NADPH) | H+ + Hydroxypyruvate + Nicotinamide adenine dinucleotide phosphate - reduced -> Nicotinamide adenine dinucleotide phosphate + (R)-Glycerate | cytoplasm | 1.1.1.79, 1.1.1.81 | fig|222.367.peg.815 or fig|222.367.peg.3531 or fig|222.367.peg.5285 or fig|222.367.peg.5301 or fig|222.367.peg.5179 or fig|222.367.peg.2913 or fig|222.367.peg.2906 or fig|222.367.peg.2906 or fig|222.367.peg.5520 or fig|222.367.peg.456 or fig|222.367.peg.105 or fig|222.367.peg.48 | -
Hydroxypyruvate reductase (NADH) | H+ + Hydroxypyruvate + Nicotinamide adenine dinucleotide - reduced -> Nicotinamide adenine dinucleotide + (R)-Glycerate | cytoplasm | 1.1.1.26, 1.1.1.29, 1.1.1.81 | fig|222.367.peg.815 or fig|222.367.peg.3531 or fig|222.367.peg.5285 or fig|222.367.peg.5301 or fig|222.367.peg.5179 or fig|222.367.peg.2913 or fig|222.367.peg.2906 or fig|222.367.peg.2906 or fig|222.367.peg.5520 or fig|222.367.peg.456 or fig|222.367.peg.105 or fig|222.367.peg.48 | -
Xylulokinase | D-Xylulose + ATP -> H+ + D-Xylulose 5-phosphate + ADP | cytoplasm | 2.7.1.17 | fig|222.367.peg.1399 | -
1,3-propanediol dehydrogenase | H+ + 3-Hydroxypropanal + Nicotinamide adenine dinucleotide phosphate - reduced <-> 1,3-Propanediol + Nicotinamide adenine dinucleotide phosphate | cytoplasm | - | fig|222.367.peg.2997 or fig|222.367.peg.2997 | -
Phenylpropanoate Dioxygenase | H+ + O2 + Phenylpropanoate + Nicotinamide adenine dinucleotide - reduced -> Nicotinamide adenine dinucleotide + Cis-3-(3-carboxyethyl)-3,5-cyclohexadiene-1,2-diol | cytoplasm | 1.14.12.19 | fig|222.367.peg.5214 and fig|222.367.peg.5702 and fig|222.367.peg.3205 | -
2,3-dihydroxyphenylpropionate dehydrogenase | Nicotinamide adenine dinucleotide + Cis-3-(3-carboxyethyl)-3,5-cyclohexadiene-1,2-diol -> H+ + 3-(2,3-Dihydroxyphenyl)propanoate + Nicotinamide adenine dinucleotide - reduced | cytoplasm | 1.3.1.87 | fig|222.367.peg.1331 | -
Cinnamate dioxygenase | H+ + O2 + Trans-Cinnamate + Nicotinamide adenine dinucleotide - reduced -> Nicotinamide adenine dinucleotide + Cis-3-(3-carboxyethenyl)-3,5-cyclohexadiene-1,2-diol | cytoplasm | 1.14.12.19 | fig|222.367.peg.5214 and fig|222.367.peg.5702 and fig|222.367.peg.3205 | -
2,3-dihydroxycinnamate dehydrogenase | Nicotinamide adenine dinucleotide + Cis-3-(3-carboxyethenyl)-3,5-cyclohexadiene-1,2-diol -> H+ + 2,3-dihydroxicinnamic acid + Nicotinamide adenine dinucleotide - reduced | cytoplasm | 1.3.1.87 | fig|222.367.peg.1331 | -
Gamma-glutamyl-gamma-aminobutyric acid hydrolase | Gamma-glutamyl-gamma aminobutyric acid + H2O -> L-Glutamate + 4-Aminobutanoate | cytoplasm | 3.5.1.94 | - | -
Gamma glutamyl putrescine synthase | ATP + L-Glutamate + Putrescine -> H+ + ADP + Phosphate + Gamma-glutamyl-putrescine | cytoplasm | 6.3.1.11 | fig|222.367.peg.888 | -
Gamma glutamyl putrescine oxidase | O2 + Gamma-glutamyl-putrescine + H2O -> Ammonium + Hydrogen peroxide + Gamma-glutamyl-gamma-butyraldehyde | cytoplasm | - | fig|222.367.peg.2982 | -
Gamma-glutamyl-gamma aminobutyric acid dehydrogenase | Nicotinamide adenine dinucleotide phosphate + H2O + Gamma-glutamyl-gamma-butyraldehyde <-> Gamma-glutamyl-gamma aminobutyric acid + 2 H+ + Nicotinamide adenine dinucleotide phosphate - reduced | cytoplasm | 1.2.1.- | fig|222.367.peg.2987 or fig|222.367.peg.3518 or fig|222.367.peg.3518 or fig|222.367.peg.3518 or fig|222.367.peg.1795 or fig|222.367.peg.3392 or fig|222.367.peg.1471 or fig|222.367.peg.889 | -

Subsystem: Alternate Carbon Metabolism